Oxidative phosphorylation in Saccharomyces cerevisiae S288C
Subsystem of The Consensus Genome-Scale Metabolic Model of Yeast (hongzhonglu/digital_cell_course), a genome-scale metabolic model of Saccharomyces cerevisiae S288C. It holds 11 reactions and 54 genes.

1. ATP synthase, EC 3.6.3.14
   ADP [mitochondrion] + 3 H+ [cytoplasm] + phosphate [mitochondrion] => ATP [mitochondrion] + 2 H+ [mitochondrion] + H2O [mitochondrion]
   Genes: ATP8 and ATP6 and OLI1 and ATP1 and ATP3 and ATP16 and ATP5 and ATP17 and ATP2 and ATP7 and ATP14 and ATP18 and ATP4 and ATP15 and TIM11 and ATP20 and ATP19
   Evidence: PMID 6223276, 10576729

2. inorganic diphosphatase, EC 3.6.1.1
   diphosphate + H2O => H+ + 2 phosphate  (cytoplasm)
   Genes: IPP1
   Evidence: PMID 8224193

3. inorganic diphosphatase, EC 3.6.1.1
   diphosphate + H2O => H+ + 2 phosphate  (mitochondrion)
   Genes: PPA2
   Evidence: PMID 1648084

4. NADH dehydrogenase, cytosolic/mitochondrial, EC 1.6.5.9
   H+ [cytoplasm] + NADH [cytoplasm] + ubiquinone-6 [mitochondrion] => NAD [cytoplasm] + ubiquinol-6 [mitochondrion]
   Genes: NDE2 or NDE1
   Evidence: PMID 9733747

5. NADH:ubiquinone oxidoreductase, EC 1.6.5.9
   H+ + NADH + ubiquinone-6 => NAD + ubiquinol-6  (mitochondrion)
   Genes: NDI1

6. polyphosphate phosphohydrolase, v, EC 3.6.1.10, 3.6.1.11
   H2O + polyphosphate <=> H+ + 2 phosphate  (vacuole)
   Genes: PPX1 or PPN1
   Note: Volatile esters and polyphosphate curation (PR #337)

7. polyphosphate phosphohydrolase, m, EC 3.6.1.10, 3.6.1.11
   H2O + polyphosphate <=> H+ + 2 phosphate  (mitochondrion)
   Genes: PPX1 or PPN1
   Note: Volatile esters and polyphosphate curation (PR #337)

8. polyphosphate phosphohydrolase, n, EC 3.6.1.10, 3.6.1.11
   H2O + polyphosphate <=> H+ + 2 phosphate  (nucleus)
   Genes: PPX1 or PPN1
   Note: Volatile esters and polyphosphate curation (PR #337)

9. ferrocytochrome-c:oxygen oxidoreductase, EC 1.9.3.1
   ferrocytochrome c [mitochondrion] + 1.266 H+ [mitochondrion] + 0.25 oxygen [mitochondrion] => ferricytochrome c [mitochondrion] + 0.633 H+ [cytoplasm] + 0.5 H2O [mitochondrion]
   Genes: (COX1 and COX2 and COX3 and COX9 and CYC7 and COX4 and COX13 and COX6 and COX5B and COX12 and COX8 and COX7) or (COX1 and COX2 and COX3 and COX9 and CYC7 and COX4 and COX13 and COX6 and COX12 and COX8 and COX7 and COX5A) or (COX1 and COX2 and COX3 and COX9 and COX4 and COX13 and COX6 and COX5B and CYC1 and COX12 and COX8 and COX7) or (COX1 and COX2 and COX3 and COX9 and COX4 and COX13 and COX6 and CYC1 and COX12 and COX8 and COX7 and COX5A) or (COX1 and COX2 and COX3 and COX9 and COX23 and COX20 and COX18 and COX16 and COX11 and COX19)
   Evidence: PMID 21964735
   Note: MetaNetX ID curated (PR #220)

10. ubiquinol:ferricytochrome c reductase, EC 1.10.2.2
   2 ferricytochrome c [mitochondrion] + 1.266 H+ [mitochondrion] + ubiquinol-6 [mitochondrion] => 2 ferrocytochrome c [mitochondrion] + 2.532 H+ [cytoplasm] + ubiquinone-6 [mitochondrion]
   Genes: (COB and COR1 and QCR7 and RIP1 and CYC7 and QCR6 and QCR9 and QCR10 and QCR8 and CYT1 and QCR2) or (COB and COR1 and QCR7 and RIP1 and QCR6 and QCR9 and QCR10 and QCR8 and CYC1 and CYT1 and QCR2)

11. thiosulfate:ferricytochrome-c oxidoreductase, EC 1.8.2.2
   2 ferricytochrome c [mitochondrion] + 2 thiosulfate [cytoplasm] <=> 2 ferrocytochrome c [mitochondrion] + tetrathionate [cytoplasm]
   Note: added after the Biolog update (PR #149); R00029;tetrathionate_S Source | MetaNetX ID curated (PR #220) | KEGG ID curated (PR #220) | model.S(2597,3743) curated (PR #222) | model.S(2598,3743) curated (PR #222)

Genes: ATP8, ATP6, OLI1, ATP1, ATP3, ATP16, ATP5, ATP17, ATP2, ATP7, ATP14, ATP18, ATP4, ATP15, TIM11, ATP20, ATP19, COX1, COX2, COX3, COX9, CYC7, COX4, COX13, COX6, COX5B, COX12, COX8, COX7, COX5A, CYC1, COX23, COX20, COX18, COX16, COX11, COX19, COB, COR1, QCR7, RIP1, QCR6, QCR9, QCR10, QCR8, CYT1, QCR2, IPP1, PPA2, NDE2, NDE1, NDI1, PPX1, PPN1